One subsystem of The Consensus Genome-Scale Metabolic Model of Yeast (hongzhonglu/digital_cell_course), a genome-scale metabolic model of Saccharomyces cerevisiae S288C: 72 reactions and 3 genes.

1. laurate transport, cytoplasm-ER membrane
   laurate [cytoplasm] ⇌ laurate [endoplasmic reticulum membrane]
   MetaNetX MNXR135773

2. myristate transport, cytoplasm-ER membrane
   myristate [cytoplasm] ⇌ myristate [endoplasmic reticulum membrane]
   MetaNetX MNXR128297

3. palmitate transport, cytoplasm-ER membrane
   palmitate [cytoplasm] ⇌ palmitate [endoplasmic reticulum membrane]
   MetaNetX MNXR99101

4. palmitoleate transport, cytoplasm-ER membrane
   palmitoleate [cytoplasm] ⇌ palmitoleate [endoplasmic reticulum membrane]

5. stearate transport, cytoplasm-ER membrane
   stearate [cytoplasm] ⇌ stearate [endoplasmic reticulum membrane]
   MetaNetX MNXR99109

6. oleate transport, cytoplasm-ER membrane
   oleate [cytoplasm] ⇌ oleate [endoplasmic reticulum membrane]
   MetaNetX MNXR99110

7. malonyl-CoA transport, cytoplasm-ER membrane
   malonyl-CoA [cytoplasm] ⇌ malonyl-CoA [endoplasmic reticulum membrane]

8. lauroyl-CoA transport, cytoplasm-ER membrane
   lauroyl-CoA [cytoplasm] ⇌ lauroyl-CoA [endoplasmic reticulum membrane]

9. myristoyl-CoA transport, cytoplasm-ER membrane
   myristoyl-CoA [cytoplasm] ⇌ myristoyl-CoA [endoplasmic reticulum membrane]

10. palmitoyl-CoA transport, cytoplasm-ER membrane
   palmitoyl-CoA [cytoplasm] ⇌ palmitoyl-CoA [endoplasmic reticulum membrane]
   MetaNetX MNXR103046

11. palmitoleoyl-CoA transport, cytoplasm-ER membrane
   palmitoleoyl-CoA(4-) [cytoplasm] ⇌ palmitoleoyl-CoA(4-) [endoplasmic reticulum membrane]

12. stearoyl-CoA transport, cytoplasm-ER membrane
   stearoyl-CoA [cytoplasm] ⇌ stearoyl-CoA [endoplasmic reticulum membrane]
   MetaNetX MNXR104598

13. oleoyl-CoA transport, cytoplasm-ER membrane
   oleoyl-CoA [cytoplasm] ⇌ oleoyl-CoA [endoplasmic reticulum membrane]
   MetaNetX MNXR128426

14. icosanoyl-CoA transport, cytoplasm-ER membrane
   icosanoyl-CoA [cytoplasm] ⇌ icosanoyl-CoA [endoplasmic reticulum membrane]

15. docosanoyl-CoA transport, cytoplasm-ER membrane
   docosanoyl-CoA [cytoplasm] ⇌ docosanoyl-CoA [endoplasmic reticulum membrane]

16. tetracosanoyl-CoA transport, cytoplasm-ER membrane
   tetracosanoyl-CoA [cytoplasm] ⇌ tetracosanoyl-CoA [endoplasmic reticulum membrane]
   MetaNetX MNXR137463

17. hexacosanoyl-CoA transport, cytoplasm-ER membrane
   hexacosanoyl-CoA [cytoplasm] ⇌ hexacosanoyl-CoA [endoplasmic reticulum membrane]
   MetaNetX MNXR124347

18. H+ transport, cytoplasm-ER membrane
   H+ [cytoplasm] ⇌ H+ [endoplasmic reticulum membrane]
   MetaNetX MNXR100765

19. H2O transport, cytoplasm-ER membrane
   H2O [cytoplasm] ⇌ H2O [endoplasmic reticulum membrane]
   Genes: AQY2 [YLL052C] or AQY1 [YPR192W]
   MetaNetX MNXR98641

20. CO2 transport, cytoplasm-ER membrane
   carbon dioxide [cytoplasm] ⇌ carbon dioxide [endoplasmic reticulum membrane]
   MetaNetX MNXR96810

21. coenzyme A transport, cytoplasm-ER membrane
   coenzyme A [cytoplasm] ⇌ coenzyme A [endoplasmic reticulum membrane]
   MetaNetX MNXR96815

22. NADPH transport, cytoplasm-ER membrane
   NADPH [cytoplasm] ⇌ NADPH [endoplasmic reticulum membrane]
   MetaNetX MNXR101894

23. NADP(+) transport, cytoplasm-ER membrane
   NADP(+) [cytoplasm] ⇌ NADP(+) [endoplasmic reticulum membrane]
   MetaNetX MNXR101896

24. O2 transport, cytoplasm-ER membrane
   oxygen [cytoplasm] ⇌ oxygen [endoplasmic reticulum membrane]
   MetaNetX MNXR102090

25. NADH transport, cytoplasm-ER membrane
   NADH [cytoplasm] ⇌ NADH [endoplasmic reticulum membrane]
   MetaNetX MNXR101881

26. NAD transport, cytoplasm-ER membrane
   NAD [cytoplasm] ⇌ NAD [endoplasmic reticulum membrane]
   MetaNetX MNXR101900

27. glycerol 3-phosphate transport, cytoplasm-ER membrane
   glycerol 3-phosphate [cytoplasm] ⇌ glycerol 3-phosphate [endoplasmic reticulum membrane]
   MetaNetX MNXR100308

28. dihydroxyacetone phosphate transport, cytoplasm-ER membrane
   dihydroxyacetone phosphate [cytoplasm] ⇌ dihydroxyacetone phosphate [endoplasmic reticulum membrane]
   MetaNetX MNXR97366

29. diphosphate transport, cytoplasm-ER membrane
   diphosphate [cytoplasm] ⇌ diphosphate [endoplasmic reticulum membrane]
   MetaNetX MNXR103112

30. phosphate transport, cytoplasm-ER membrane
   phosphate [cytoplasm] ⇌ phosphate [endoplasmic reticulum membrane]
   MetaNetX MNXR102871

31. CTP transport, cytoplasm-ER membrane
   CTP [cytoplasm] ⇌ CTP [endoplasmic reticulum membrane]
   MetaNetX MNXR96946

32. CDP transport, cytoplasm-ER membrane
   CDP [cytoplasm] ⇌ CDP [endoplasmic reticulum membrane]
   MetaNetX MNXR96562

33. CMP transport, cytoplasm-ER membrane
   CMP [cytoplasm] ⇌ CMP [endoplasmic reticulum membrane]
   MetaNetX MNXR96806

34. CDP-ethanolamine transport, cytoplasm-ER membrane
   CDP-ethanolamine [cytoplasm] ⇌ CDP-ethanolamine [endoplasmic reticulum membrane]

35. CDP-choline transport, cytoplasm-ER membrane
   CDP-choline [cytoplasm] ⇌ CDP-choline [endoplasmic reticulum membrane]
   MetaNetX MNXR105436

36. ATP transport, cytoplasm-ER membrane
   ATP [cytoplasm] ⇌ ATP [endoplasmic reticulum membrane]
   MetaNetX MNXR96140

37. AMP transport, cytoplasm-ER membrane
   AMP [cytoplasm] ⇌ AMP [endoplasmic reticulum membrane]
   MetaNetX MNXR95830

38. L-serine transport, cytoplasm-ER membrane
   L-serine [cytoplasm] ⇌ L-serine [endoplasmic reticulum membrane]
   Genes: GAP1 [YKR039W]
   MetaNetX MNXR104354

39. myo-inositol transport, cytoplasm-ER membrane
   myo-inositol [cytoplasm] ⇌ myo-inositol [endoplasmic reticulum membrane]
   MetaNetX MNXR100848

40. S-adenosyl-L-methionine transport, cytoplasm-ER membrane
   S-adenosyl-L-methionine [cytoplasm] ⇌ S-adenosyl-L-methionine [endoplasmic reticulum membrane]
   MetaNetX MNXR95809

41. S-adenosyl-L-homocysteine transport, cytoplasm-ER membrane
   S-adenosyl-L-homocysteine [cytoplasm] ⇌ S-adenosyl-L-homocysteine [endoplasmic reticulum membrane]
   MetaNetX MNXR95626

42. episterol transport, cytoplasm-ER membrane
   episterol [cytoplasm] ⇌ episterol [endoplasmic reticulum membrane]
   MetaNetX MNXR97944

43. fecosterol transport, cytoplasm-ER membrane
   fecosterol [cytoplasm] ⇌ fecosterol [endoplasmic reticulum membrane]
   MetaNetX MNXR99529

44. lanosterol transport, cytoplasm-ER membrane
   lanosterol [cytoplasm] ⇌ lanosterol [endoplasmic reticulum membrane]
   MetaNetX MNXR101014

45. ergosterol transport, cytoplasm-ER membrane
   ergosterol [cytoplasm] ⇌ ergosterol [endoplasmic reticulum membrane]
   MetaNetX MNXR97950

46. zymosterol transport, cytoplasm-ER membrane
   zymosterol [cytoplasm] ⇌ zymosterol [endoplasmic reticulum membrane]
   MetaNetX MNXR105285

47. diglyceride (1-16:0, 2-16:1) transport, cytoplasm-ER membrane
   diglyceride (1-16:0, 2-16:1) [cytoplasm] ⇌ diglyceride (1-16:0, 2-16:1) [endoplasmic reticulum membrane]

48. diglyceride (1-16:1, 2-16:1) transport, cytoplasm-ER membrane
   diglyceride (1-16:1, 2-16:1) [cytoplasm] ⇌ diglyceride (1-16:1, 2-16:1) [endoplasmic reticulum membrane]

49. diglyceride (1-18:0, 2-16:1) transport, cytoplasm-ER membrane
   diglyceride (1-18:0, 2-16:1) [cytoplasm] ⇌ diglyceride (1-18:0, 2-16:1) [endoplasmic reticulum membrane]

50. diglyceride (1-18:1, 2-16:1) transport, cytoplasm-ER membrane
   diglyceride (1-18:1, 2-16:1) [cytoplasm] ⇌ diglyceride (1-18:1, 2-16:1) [endoplasmic reticulum membrane]

51. diglyceride (1-16:0, 2-18:1) transport, cytoplasm-ER membrane
   diglyceride (1-16:0, 2-18:1) [cytoplasm] ⇌ diglyceride (1-16:0, 2-18:1) [endoplasmic reticulum membrane]

52. diglyceride (1-16:1, 2-18:1) transport, cytoplasm-ER membrane
   diglyceride (1-16:1, 2-18:1) [cytoplasm] ⇌ diglyceride (1-16:1, 2-18:1) [endoplasmic reticulum membrane]

53. diglyceride (1-18:0, 2-18:1) transport, cytoplasm-ER membrane
   diglyceride (1-18:0, 2-18:1) [cytoplasm] ⇌ diglyceride (1-18:0, 2-18:1) [endoplasmic reticulum membrane]

54. diglyceride (1-18:1, 2-18:1) transport, cytoplasm-ER membrane
   diglyceride (1-18:1, 2-18:1) [cytoplasm] ⇌ diglyceride (1-18:1, 2-18:1) [endoplasmic reticulum membrane]

55. 1-phosphatidyl-1D-myo-inositol (1-16:0, 2-16:1) transport, cytoplasm-ER membrane
   1-phosphatidyl-1D-myo-inositol (1-16:0, 2-16:1) [cytoplasm] ⇌ 1-phosphatidyl-1D-myo-inositol (1-16:0, 2-16:1) [endoplasmic reticulum membrane]

56. 1-phosphatidyl-1D-myo-inositol (1-16:1, 2-16:1) transport, cytoplasm-ER membrane
   1-phosphatidyl-1D-myo-inositol (1-16:1, 2-16:1) [cytoplasm] ⇌ 1-phosphatidyl-1D-myo-inositol (1-16:1, 2-16:1) [endoplasmic reticulum membrane]

57. 1-phosphatidyl-1D-myo-inositol (1-18:0, 2-16:1) transport, cytoplasm-ER membrane
   1-phosphatidyl-1D-myo-inositol (1-18:0, 2-16:1) [cytoplasm] ⇌ 1-phosphatidyl-1D-myo-inositol (1-18:0, 2-16:1) [endoplasmic reticulum membrane]

58. 1-phosphatidyl-1D-myo-inositol (1-18:1, 2-16:1) transport, cytoplasm-ER membrane
   1-phosphatidyl-1D-myo-inositol (1-18:1, 2-16:1) [cytoplasm] ⇌ 1-phosphatidyl-1D-myo-inositol (1-18:1, 2-16:1) [endoplasmic reticulum membrane]

59. 1-phosphatidyl-1D-myo-inositol (1-16:0, 2-18:1) transport, cytoplasm-ER membrane
   1-phosphatidyl-1D-myo-inositol (1-16:0, 2-18:1) [cytoplasm] ⇌ 1-phosphatidyl-1D-myo-inositol (1-16:0, 2-18:1) [endoplasmic reticulum membrane]

60. 1-phosphatidyl-1D-myo-inositol (1-16:1, 2-18:1) transport, cytoplasm-ER membrane
   1-phosphatidyl-1D-myo-inositol (1-16:1, 2-18:1) [cytoplasm] ⇌ 1-phosphatidyl-1D-myo-inositol (1-16:1, 2-18:1) [endoplasmic reticulum membrane]

61. 1-phosphatidyl-1D-myo-inositol (1-18:0, 2-18:1) transport, cytoplasm-ER membrane
   1-phosphatidyl-1D-myo-inositol (1-18:0, 2-18:1) [cytoplasm] ⇌ 1-phosphatidyl-1D-myo-inositol (1-18:0, 2-18:1) [endoplasmic reticulum membrane]

62. 1-phosphatidyl-1D-myo-inositol (1-18:1, 2-18:1) transport, cytoplasm-ER membrane
   1-phosphatidyl-1D-myo-inositol (1-18:1, 2-18:1) [cytoplasm] ⇌ 1-phosphatidyl-1D-myo-inositol (1-18:1, 2-18:1) [endoplasmic reticulum membrane]

63. sn-glycero-3-phosphocholine transport, ER membrane-cytoplasm
   sn-glycero-3-phosphocholine [endoplasmic reticulum membrane] ⇌ sn-glycero-3-phosphocholine [cytoplasm]
   MetaNetX MNXR99874

64. ergosterol ester transport, ER membrane-cytoplasm
   ergosterol ester backbone [endoplasmic reticulum membrane] ⇌ ergosterol ester backbone [cytoplasm]
   Note: pseudo-reaction part of the SLIMEr formalism (PR #112); units in mg/gDWh

65. phosphatidyl-L-serine transport, ER membrane-cytoplasm
   phosphatidyl-L-serine backbone [endoplasmic reticulum membrane] ⇌ phosphatidyl-L-serine backbone [cytoplasm]
   MetaNetX MNXR103315
   Note: pseudo-reaction part of the SLIMEr formalism (PR #112); units in mg/gDWh

66. phosphatidylcholine transport, ER membrane-cytoplasm
   phosphatidylcholine backbone [endoplasmic reticulum membrane] ⇌ phosphatidylcholine backbone [cytoplasm]
   MetaNetX MNXR102406
   Note: pseudo-reaction part of the SLIMEr formalism (PR #112); units in mg/gDWh

67. phosphatidylethanolamine transport, ER membrane-cytoplasm
   phosphatidylethanolamine backbone [endoplasmic reticulum membrane] ⇌ phosphatidylethanolamine backbone [cytoplasm]
   MetaNetX MNXR102505
   Note: pseudo-reaction part of the SLIMEr formalism (PR #112); units in mg/gDWh

68. triglyceride transport, ER membrane-cytoplasm
   triglyceride backbone [endoplasmic reticulum membrane] ⇌ triglyceride backbone [cytoplasm]
   MetaNetX MNXR104713
   Note: pseudo-reaction part of the SLIMEr formalism (PR #112); units in mg/gDWh

69. phosphatidate transport
   phosphatidate backbone [endoplasmic reticulum membrane] → phosphatidate backbone [cytoplasm]
   Note: pseudo-reaction part of the SLIMEr formalism (PR #112); units in mg/gDWh

70. diglyceride transport
   diglyceride backbone [endoplasmic reticulum membrane] → diglyceride backbone [cytoplasm]
   Note: pseudo-reaction part of the SLIMEr formalism (PR #112); units in mg/gDWh

71. sn-2-acyl-1-lysophosphatidylinositol transport
   sn-2-acyl-1-lysophosphatidylinositol backbone [endoplasmic reticulum membrane] → sn-2-acyl-1-lysophosphatidylinositol backbone [cytoplasm]
   Note: pseudo-reaction part of the SLIMEr formalism (PR #112); units in mg/gDWh

72. ATP transport, EC 2.7.4.6
   ATP [cytoplasm] + ADP [endoplasmic reticulum membrane] ⇌ ADP [cytoplasm] + ATP [endoplasmic reticulum membrane]
   MetaNetX MNXR96123
   Note: added after Gapfilling (PR #185); rhea:34999; unknown transporter

Subsystem: Transport [c, erm]